Transport in Saccharomyces cerevisiae S288C (part 2 of 50)
Subsystem of modelSCE_EST (edkerk/pcSecYeastSpecies), a genome-scale metabolic model of Saccharomyces cerevisiae S288C. It holds 9745 reactions and 290 genes.
The model file names no subsystems; reactions are grouped by the subsystem or pathway that their identifiers have in BiGG, VMH, KEGG or MetaCyc, so a group may be only a fragment of its pathway.

reaction | equation | compartment | EC | gene rule | PMID
r_4275_7_rvs: Fe(II):NADP+ oxidoreductase | H+ [cytoplasm] + NADP(+) [cytoplasm] + 2 iron(2+) [cytoplasm] => NADPH [cytoplasm] + 2 iron(3+) [extracellular] | several | - | FRE5 | -
r_4275_7_fwd: Fe(II):NADP+ oxidoreductase | NADPH [cytoplasm] + 2 iron(3+) [extracellular] => H+ [cytoplasm] + NADP(+) [cytoplasm] + 2 iron(2+) [cytoplasm] | several | - | FRE5 | -
r_4276_rvs: Fe(II):NADP+ oxidoreductase | H+ [cytoplasm] + NADP(+) [cytoplasm] + 2 iron(2+) [cytoplasm] => NADPH [cytoplasm] + 2 iron(3+) [vacuole] | several | - | FRE6 | -
r_4276_fwd: Fe(II):NADP+ oxidoreductase | NADPH [cytoplasm] + 2 iron(3+) [vacuole] => H+ [cytoplasm] + NADP(+) [cytoplasm] + 2 iron(2+) [cytoplasm] | several | - | FRE6 | -
r_1963: NADP(+) transport | NADP(+) [cytoplasm] <=> NADP(+) [endoplasmic reticulum] | several | - | - | -
r_3530: NADP(+) transport, cytoplasm-ER membrane | NADP(+) [cytoplasm] <=> NADP(+) [endoplasmic reticulum membrane] | several | - | - | -
r_3584: NADP(+) transport, cytoplasm-lipid particle | NADP(+) [cytoplasm] <=> NADP(+) [lipid particle] | several | - | - | -
r_4632: SAM transporting into nucleus | NADP(+) [cytoplasm] => NADP(+) [nucleus] | several | - | - | -
r_4633: SAM transporting from nucleus | NADP(+) [nucleus] => NADP(+) [cytoplasm] | several | - | - | -
r_1178_2: iron (II) transport | iron(2+) [extracellular] => iron(2+) [cytoplasm] | several | - | FET3 | -
r_1180: isoamyl acetate transport | isoamyl acetate [cytoplasm] => isoamyl acetate [extracellular] | several | - | - | -
r_1181: isobutyl acetate transport | isobutyl acetate [cytoplasm] => isobutyl acetate [extracellular] | several | - | - | -
r_1182: isopentenyl diphosphate transport | isopentenyl diphosphate [cytoplasm] <=> isopentenyl diphosphate [mitochondrion] | several | - | - | -
r_1189: L-aspartate transport | H+ [vacuole] + L-aspartate [vacuole] => H+ [cytoplasm] + L-aspartate [cytoplasm] | several | - | AVT6 | -
r_1190_1_rvs: L-aspartate transport | H+ [cytoplasm] + L-aspartate [cytoplasm] => H+ [extracellular] + L-aspartate [extracellular] | several | - | AGP3 | -
r_1190_1_fwd: L-aspartate transport | H+ [extracellular] + L-aspartate [extracellular] => H+ [cytoplasm] + L-aspartate [cytoplasm] | several | - | AGP3 | -
r_1190_2_rvs: L-aspartate transport | H+ [cytoplasm] + L-aspartate [cytoplasm] => H+ [extracellular] + L-aspartate [extracellular] | several | - | GAP1 | -
r_1190_2_fwd: L-aspartate transport | H+ [extracellular] + L-aspartate [extracellular] => H+ [cytoplasm] + L-aspartate [cytoplasm] | several | - | GAP1 | -
r_1190_3_rvs: L-aspartate transport | H+ [cytoplasm] + L-aspartate [cytoplasm] => H+ [extracellular] + L-aspartate [extracellular] | several | - | DIP5 | -
r_1190_3_fwd: L-aspartate transport | H+ [extracellular] + L-aspartate [extracellular] => H+ [cytoplasm] + L-aspartate [cytoplasm] | several | - | DIP5 | -
r_1659: aspartate-glutamate transporter | L-aspartate [cytoplasm] + L-glutamate [peroxisome] <=> L-glutamate [cytoplasm] + L-aspartate [peroxisome] | several | - | - | -
r_1118: aspartate-glutamate transporter | L-glutamate [cytoplasm] + L-aspartate [mitochondrion] => L-glutamate [mitochondrion] + L-aspartate [cytoplasm] | several | - | AGC1 | -
r_1194: L-glutamate transport | L-glutamate [cytoplasm] => L-glutamate [mitochondrion] | several | - | AGC1 | -
r_1196_1_rvs: L-glutamate transport | H+ [cytoplasm] + L-glutamate [cytoplasm] => H+ [extracellular] + L-glutamate [extracellular] | several | - | AGP1 | -
r_1196_1_fwd: L-glutamate transport | H+ [extracellular] + L-glutamate [extracellular] => H+ [cytoplasm] + L-glutamate [cytoplasm] | several | - | AGP1 | -
r_1196_2_rvs: L-glutamate transport | H+ [cytoplasm] + L-glutamate [cytoplasm] => H+ [extracellular] + L-glutamate [extracellular] | several | - | AGP3 | -
r_1196_2_fwd: L-glutamate transport | H+ [extracellular] + L-glutamate [extracellular] => H+ [cytoplasm] + L-glutamate [cytoplasm] | several | - | AGP3 | -
r_1196_3_rvs: L-glutamate transport | H+ [cytoplasm] + L-glutamate [cytoplasm] => H+ [extracellular] + L-glutamate [extracellular] | several | - | GAP1 | -
r_1196_3_fwd: L-glutamate transport | H+ [extracellular] + L-glutamate [extracellular] => H+ [cytoplasm] + L-glutamate [cytoplasm] | several | - | GAP1 | -
r_1196_4_rvs: L-glutamate transport | H+ [cytoplasm] + L-glutamate [cytoplasm] => H+ [extracellular] + L-glutamate [extracellular] | several | - | DIP5 | -
r_1196_4_fwd: L-glutamate transport | H+ [extracellular] + L-glutamate [extracellular] => H+ [cytoplasm] + L-glutamate [cytoplasm] | several | - | DIP5 | -
r_1890: L-glutamate transport | L-glutamate [cytoplasm] <=> L-glutamate [nucleus] | several | - | - | -
r_1193: L-cystine transport | H+ [vacuole] + L-cystine [vacuole] => H+ [cytoplasm] + L-cystine [cytoplasm] | several | - | ERS1 | -
r_1195: L-glutamate transport | H+ [vacuole] + L-glutamate [vacuole] => H+ [cytoplasm] + L-glutamate [cytoplasm] | several | - | AVT6 | -
r_1207: L-lactate transport | H+ [extracellular] + (S)-lactate [extracellular] => H+ [cytoplasm] + (S)-lactate [cytoplasm] | several | - | JEN1 | -
r_0004_1: (S)-lactate:ferricytochrome-c 2-oxidoreductase | 2 ferricytochrome c [mitochondrion] + (S)-lactate [cytoplasm] => 2 ferrocytochrome c [mitochondrion] + pyruvate [cytoplasm] | several | - | CYC7 and CYB2 | -
r_0438_1: ferrocytochrome-c:oxygen oxidoreductase | ferrocytochrome c [mitochondrion] + 1.266 H+ [mitochondrion] + 0.25 oxygen [mitochondrion] => ferricytochrome c [mitochondrion] + 0.633 H+ [cytoplasm] + 0.5 H2O [mitochondrion] | several | - | COX1 and COX2 and COX3 and COX9 and CYC7 and COX4 and COX13 and COX6 and COX5B and COX12 and COX8 and COX7 | -
r_0001_1: (R)-lactate:ferricytochrome-c 2-oxidoreductase | (R)-lactate [cytoplasm] + 2 ferricytochrome c [mitochondrion] => 2 ferrocytochrome c [mitochondrion] + pyruvate [cytoplasm] | several | - | DLD1 and CYC7 | -
r_0438_2: ferrocytochrome-c:oxygen oxidoreductase | ferrocytochrome c [mitochondrion] + 1.266 H+ [mitochondrion] + 0.25 oxygen [mitochondrion] => ferricytochrome c [mitochondrion] + 0.633 H+ [cytoplasm] + 0.5 H2O [mitochondrion] | several | - | COX1 and COX2 and COX3 and COX9 and CYC7 and COX4 and COX13 and COX6 and COX12 and COX8 and COX7 and COX5A | -
r_0001_2: (R)-lactate:ferricytochrome-c 2-oxidoreductase | (R)-lactate [cytoplasm] + 2 ferricytochrome c [mitochondrion] => 2 ferrocytochrome c [mitochondrion] + pyruvate [cytoplasm] | several | - | DLD1 and CYC1 | -
r_0438_3: ferrocytochrome-c:oxygen oxidoreductase | ferrocytochrome c [mitochondrion] + 1.266 H+ [mitochondrion] + 0.25 oxygen [mitochondrion] => ferricytochrome c [mitochondrion] + 0.633 H+ [cytoplasm] + 0.5 H2O [mitochondrion] | several | - | COX1 and COX2 and COX3 and COX9 and COX4 and COX13 and COX6 and COX5B and CYC1 and COX12 and COX8 and COX7 | -
r_0001_3: (R)-lactate:ferricytochrome-c 2-oxidoreductase | (R)-lactate [cytoplasm] + 2 ferricytochrome c [mitochondrion] => 2 ferrocytochrome c [mitochondrion] + pyruvate [cytoplasm] | several | - | CYC7 and DLD3 | -
r_0438_4: ferrocytochrome-c:oxygen oxidoreductase | ferrocytochrome c [mitochondrion] + 1.266 H+ [mitochondrion] + 0.25 oxygen [mitochondrion] => ferricytochrome c [mitochondrion] + 0.633 H+ [cytoplasm] + 0.5 H2O [mitochondrion] | several | - | COX1 and COX2 and COX3 and COX9 and COX4 and COX13 and COX6 and CYC1 and COX12 and COX8 and COX7 and COX5A | -
r_0001_4: (R)-lactate:ferricytochrome-c 2-oxidoreductase | (R)-lactate [cytoplasm] + 2 ferricytochrome c [mitochondrion] => 2 ferrocytochrome c [mitochondrion] + pyruvate [cytoplasm] | several | - | DLD3 and CYC1 | -
r_0438_5: ferrocytochrome-c:oxygen oxidoreductase | ferrocytochrome c [mitochondrion] + 1.266 H+ [mitochondrion] + 0.25 oxygen [mitochondrion] => ferricytochrome c [mitochondrion] + 0.633 H+ [cytoplasm] + 0.5 H2O [mitochondrion] | several | - | COX1 and COX2 and COX3 and COX9 and COX23 and COX20 and COX18 and COX16 and COX11 and COX19 | - Closed in the default model.
r_0004_2: (S)-lactate:ferricytochrome-c 2-oxidoreductase | 2 ferricytochrome c [mitochondrion] + (S)-lactate [cytoplasm] => 2 ferrocytochrome c [mitochondrion] + pyruvate [cytoplasm] | several | - | CYC1 and CYB2 | -
r_4382: thiosulfate:ferricytochrome-c oxidoreductase | 2 ferricytochrome c [mitochondrion] + tetrathionate [cytoplasm] <=> 2 ferrocytochrome c [mitochondrion] + 2 thiosulfate [cytoplasm] | several | - | - | -
r_4462: thiosulfate transport | thiosulfate [extracellular] <=> thiosulfate [cytoplasm] | several | - | - | -
r_4625: thiosulfate transport | thiosulfate [cytoplasm] <=> thiosulfate [mitochondrion] | several | - | - | -
r_1254_rvs: pyruvate transport | pyruvate [cytoplasm] + H+ [cytoplasm] => H+ [extracellular] + pyruvate [extracellular] | several | - | JEN1 | -
r_1254_fwd: pyruvate transport | H+ [extracellular] + pyruvate [extracellular] => pyruvate [cytoplasm] + H+ [cytoplasm] | several | - | JEN1 | -
r_2034_1: pyruvate transport | pyruvate [cytoplasm] + H+ [cytoplasm] => pyruvate [mitochondrion] + H+ [mitochondrion] | several | - | MPC1 and MPC3 | -
r_1138: D-lactate/pyruvate antiport | (R)-lactate [cytoplasm] + pyruvate [mitochondrion] => pyruvate [cytoplasm] + (R)-lactate [mitochondrion] | several | - | - | - Closed in the default model.
r_2034_2: pyruvate transport | pyruvate [cytoplasm] + H+ [cytoplasm] => pyruvate [mitochondrion] + H+ [mitochondrion] | several | - | MPC1 and MPC2 | -
r_0439_1: ubiquinol:ferricytochrome c reductase | 2 ferricytochrome c [mitochondrion] + 1.266 H+ [mitochondrion] + ubiquinol-6 [mitochondrion] => 2 ferrocytochrome c [mitochondrion] + 2.532 H+ [cytoplasm] + ubiquinone-6 [mitochondrion] | several | - | COB and COR1 and QCR7 and RIP1 and CYC7 and QCR6 and QCR9 and QCR10 and QCR8 and CYT1 and QCR2 | -
r_0439_2: ubiquinol:ferricytochrome c reductase | 2 ferricytochrome c [mitochondrion] + 1.266 H+ [mitochondrion] + ubiquinol-6 [mitochondrion] => 2 ferrocytochrome c [mitochondrion] + 2.532 H+ [cytoplasm] + ubiquinone-6 [mitochondrion] | several | - | COB and COR1 and QCR7 and RIP1 and QCR6 and QCR9 and QCR10 and QCR8 and CYC1 and CYT1 and QCR2 | -
r_1206_fwd: L-lactate transport | (S)-lactate [cytoplasm] => (S)-lactate [mitochondrion] | several | - | JEN1 | -
r_1206_rvs: L-lactate transport | (S)-lactate [mitochondrion] => (S)-lactate [cytoplasm] | several | - | JEN1 | -
r_1227_1: maltose transport | H+ [extracellular] + maltose [extracellular] => H+ [cytoplasm] + maltose [cytoplasm] | several | - | MAL31 | -
r_1227_2: maltose transport | H+ [extracellular] + maltose [extracellular] => H+ [cytoplasm] + maltose [cytoplasm] | several | - | MPH2 | -
r_1227_3: maltose transport | H+ [extracellular] + maltose [extracellular] => H+ [cytoplasm] + maltose [cytoplasm] | several | - | MAL11 | -
r_1227_4: maltose transport | H+ [extracellular] + maltose [extracellular] => H+ [cytoplasm] + maltose [cytoplasm] | several | - | MPH3 | -
r_1228: N,N'-diformyldityrosine transport | N,N'-diformyldityrosine [cytoplasm] => N,N'-diformyldityrosine [extracellular] | several | - | DTR1 | -
r_1229_1: NAD transport | NAD [cytoplasm] => NAD [mitochondrion] | several | - | YEA6 | -
r_1229_2: NAD transport | NAD [cytoplasm] => NAD [mitochondrion] | several | - | YIA6 | -
r_1230: NAD transport | NAD [cytoplasm] + dAMP [mitochondrion] => NAD [mitochondrion] + dAMP [cytoplasm] | several | - | YIA6 | -
r_1231: NAD transport | NAD [cytoplasm] + AMP [mitochondrion] => NAD [mitochondrion] + AMP [cytoplasm] | several | - | YIA6 | -
r_1232: NAD transport | NAD [cytoplasm] + dGMP [mitochondrion] => NAD [mitochondrion] + dGMP [cytoplasm] | several | - | YIA6 | -
r_1237: ornithine transport | H+ [cytoplasm] + ornithine [mitochondrion] => H+ [mitochondrion] + ornithine [cytoplasm] | several | - | ORT1 | -
r_1238_1_rvs: orntithine transport | H+ [cytoplasm] + ornithine [cytoplasm] => H+ [extracellular] + ornithine [extracellular] | several | - | CAN1 | -
r_1238_1_fwd: orntithine transport | H+ [extracellular] + ornithine [extracellular] => H+ [cytoplasm] + ornithine [cytoplasm] | several | - | CAN1 | -
r_1238_2_rvs: orntithine transport | H+ [cytoplasm] + ornithine [cytoplasm] => H+ [extracellular] + ornithine [extracellular] | several | - | GAP1 | -
r_1238_2_fwd: orntithine transport | H+ [extracellular] + ornithine [extracellular] => H+ [cytoplasm] + ornithine [cytoplasm] | several | - | GAP1 | -
r_1239: oxaloacetate transport | H+ [cytoplasm] + oxaloacetate [cytoplasm] => H+ [mitochondrion] + oxaloacetate [mitochondrion] | several | - | OAC1 | -
r_1242: pentaprenyl diphosphate transport | pentaprenyl diphosphate [cytoplasm] <=> pentaprenyl diphosphate [mitochondrion] | several | - | - | -
r_1243: phenethyl acetate transport | phenethyl acetate [cytoplasm] => phenethyl acetate [extracellular] | several | - | - | -
r_1244_1_fwd: phosphate transport | phosphate [extracellular] + H+ [extracellular] => H+ [cytoplasm] + phosphate [cytoplasm] | several | - | PHO89 | -
r_1244_1_rvs: phosphate transport | H+ [cytoplasm] + phosphate [cytoplasm] => phosphate [extracellular] + H+ [extracellular] | several | - | PHO89 | -
r_1244_2_fwd: phosphate transport | phosphate [extracellular] + H+ [extracellular] => H+ [cytoplasm] + phosphate [cytoplasm] | several | - | PHO87 | -
r_1244_2_rvs: phosphate transport | H+ [cytoplasm] + phosphate [cytoplasm] => phosphate [extracellular] + H+ [extracellular] | several | - | PHO87 | -
r_1244_3_fwd: phosphate transport | phosphate [extracellular] + H+ [extracellular] => H+ [cytoplasm] + phosphate [cytoplasm] | several | - | PHO90 | -
r_1244_3_rvs: phosphate transport | H+ [cytoplasm] + phosphate [cytoplasm] => phosphate [extracellular] + H+ [extracellular] | several | - | PHO90 | -
r_1244_4_fwd: phosphate transport | phosphate [extracellular] + H+ [extracellular] => H+ [cytoplasm] + phosphate [cytoplasm] | several | - | PHO84 | -
r_1244_4_rvs: phosphate transport | H+ [cytoplasm] + phosphate [cytoplasm] => phosphate [extracellular] + H+ [extracellular] | several | - | PHO84 | -
r_1244_5_fwd: phosphate transport | phosphate [extracellular] + H+ [extracellular] => H+ [cytoplasm] + phosphate [cytoplasm] | several | - | PHO91 | -
r_1244_5_rvs: phosphate transport | H+ [cytoplasm] + phosphate [cytoplasm] => phosphate [extracellular] + H+ [extracellular] | several | - | PHO91 | -
r_1245_1: phosphate transport | H+ [cytoplasm] + phosphate [cytoplasm] => H+ [mitochondrion] + phosphate [mitochondrion] | several | - | PIC2 | -
r_1245_2: phosphate transport | H+ [cytoplasm] + phosphate [cytoplasm] => H+ [mitochondrion] + phosphate [mitochondrion] | several | - | MIR1 | -
r_1255: S-adenosyl-L-methionine transport | H+ [extracellular] + S-adenosyl-L-methionine [extracellular] => H+ [cytoplasm] + S-adenosyl-L-methionine [cytoplasm] | several | - | SAM3 | -
r_1256_fwd: S-adenosyl-L-methionine transport | S-adenosyl-L-methionine [cytoplasm] => S-adenosyl-L-methionine [mitochondrion] | several | - | PET8 | -
r_1256_rvs: S-adenosyl-L-methionine transport | S-adenosyl-L-methionine [mitochondrion] => S-adenosyl-L-methionine [cytoplasm] | several | - | PET8 | -
r_3547: S-adenosyl-L-methionine transport, cytoplasm-ER membrane | S-adenosyl-L-methionine [cytoplasm] <=> S-adenosyl-L-methionine [endoplasmic reticulum membrane] | several | - | - | -
r_4617: S-adenosyl-L-methionine transport | S-adenosyl-L-methionine [cytoplasm] <=> S-adenosyl-L-methionine [nucleus] | several | - | - | -
r_4629: SAM transporting from nucleus | S-adenosyl-L-methionine [nucleus] => S-adenosyl-L-methionine [cytoplasm] | several | - | - | -
r_1257: S-methylmethionine permease | H+ [extracellular] + S-methyl-L-methionine [extracellular] => H+ [cytoplasm] + S-methyl-L-methionine [cytoplasm] | several | - | MMP1 | -
r_1258_1_fwd: sodium proton antiporter | H+ [extracellular] + sodium [cytoplasm] => H+ [cytoplasm] + sodium [extracellular] | several | - | NHX1 | -
r_1258_1_rvs: sodium proton antiporter | H+ [cytoplasm] + sodium [extracellular] => H+ [extracellular] + sodium [cytoplasm] | several | - | NHX1 | -
r_1258_2_fwd: sodium proton antiporter | H+ [extracellular] + sodium [cytoplasm] => H+ [cytoplasm] + sodium [extracellular] | several | - | NHA1 | -
r_1258_2_rvs: sodium proton antiporter | H+ [cytoplasm] + sodium [extracellular] => H+ [extracellular] + sodium [cytoplasm] | several | - | NHA1 | -
r_1266_1: sulfate uniport | sulphate [extracellular] => sulphate [cytoplasm] | several | - | SUL1 | -
r_4329_fwd: Putative sulfate transporter YPR003C | sulphate [cytoplasm] => sulphate [endoplasmic reticulum] | several | - | YPR003C | -
r_4329_rvs: Putative sulfate transporter YPR003C | sulphate [endoplasmic reticulum] => sulphate [cytoplasm] | several | - | YPR003C | -
r_1266_2: sulfate uniport | sulphate [extracellular] => sulphate [cytoplasm] | several | - | SUL2 | -
r_1267: sulfite transport | sulphite [cytoplasm] => sulphite [extracellular] | several | - | SSU1 | -
r_1268: taurine transport | taurine [cytoplasm] <=> taurine [extracellular] | several | - | - | -
r_1269: thiamine diphosphate transport | TDP [cytoplasm] => TDP [mitochondrion] | several | - | TPC1 | -
r_1270_1: thiamine transport | H+ [extracellular] + thiamine [extracellular] => H+ [cytoplasm] + thiamine [cytoplasm] | several | - | THI7 | -
r_1270_2: thiamine transport | H+ [extracellular] + thiamine [extracellular] => H+ [cytoplasm] + thiamine [cytoplasm] | several | - | NRT1 | -
r_1270_3: thiamine transport | H+ [extracellular] + thiamine [extracellular] => H+ [cytoplasm] + thiamine [cytoplasm] | several | - | THI72 | -
r_1271: UDPgalactose transport | UDP-D-galactose [cytoplasm] => UDP-D-galactose [Golgi] | several | - | HUT1 | -
r_1272: uracil transport | H+ [extracellular] + uracil [extracellular] => H+ [cytoplasm] + uracil [cytoplasm] | several | - | FUR4 | -
r_1274: uridine transport | H+ [extracellular] + uridine [extracellular] => H+ [cytoplasm] + uridine [cytoplasm] | several | - | FUI1 | -
r_1277_1_fwd: water diffusion | H2O [extracellular] => H2O [cytoplasm] | several | - | AQY2 | -
r_1277_1_rvs: water diffusion | H2O [cytoplasm] => H2O [extracellular] | several | - | AQY2 | -
r_1277_2_fwd: water diffusion | H2O [extracellular] => H2O [cytoplasm] | several | - | AQY1 | -
r_1277_2_rvs: water diffusion | H2O [cytoplasm] => H2O [extracellular] | several | - | AQY1 | -
r_1509: mannosylinositol phosphorylceramide B' (C24) [Golgi] SLIME rxn | mannosylinositol phosphorylceramide B' (C24) [Golgi] => 0.284483 C18:0 chain [cytoplasm] + 0.368644 C24:0 chain [cytoplasm] + 1.07241 mannosylinositol phosphorylceramide backbone [Golgi] | several | - | - | -
r_4054: mannosylinositol phosphorylceramide transport | mannosylinositol phosphorylceramide backbone [Golgi] => mannosylinositol phosphorylceramide backbone [cytoplasm] | several | - | - | -
r_1510: mannosylinositol phosphorylceramide B' (C26) [Golgi] SLIME rxn | mannosylinositol phosphorylceramide B' (C26) [Golgi] => 0.284483 C18:0 chain [cytoplasm] + 0.396698 C26:0 chain [cytoplasm] + 1.10046 mannosylinositol phosphorylceramide backbone [Golgi] | several | - | - | -
r_1511: mannosylinositol phosphorylceramide C (C24) [Golgi] SLIME rxn | mannosylinositol phosphorylceramide C (C24) [Golgi] => 0.284483 C18:0 chain [cytoplasm] + 0.368644 C24:0 chain [cytoplasm] + 1.08841 mannosylinositol phosphorylceramide backbone [Golgi] | several | - | - | -
r_1512: mannosylinositol phosphorylceramide C (C26) [Golgi] SLIME rxn | mannosylinositol phosphorylceramide C (C26) [Golgi] => 0.284483 C18:0 chain [cytoplasm] + 0.396698 C26:0 chain [cytoplasm] + 1.11646 mannosylinositol phosphorylceramide backbone [Golgi] | several | - | - | -
r_1513: mannosylinositol phosphorylceramide A (C24) [Golgi] SLIME rxn | mannosylinositol phosphorylceramide A (C24) [Golgi] => 0.284483 C18:0 chain [cytoplasm] + 0.368644 C24:0 chain [cytoplasm] + 1.05641 mannosylinositol phosphorylceramide backbone [Golgi] | several | - | - | -
r_1514: mannosylinositol phosphorylceramide A (C26) [Golgi] SLIME rxn | mannosylinositol phosphorylceramide A (C26) [Golgi] => 0.284483 C18:0 chain [cytoplasm] + 0.396698 C26:0 chain [cytoplasm] + 1.08446 mannosylinositol phosphorylceramide backbone [Golgi] | several | - | - | -
r_1515: mannosylinositol phosphorylceramide B (C24) [Golgi] SLIME rxn | mannosylinositol phosphorylceramide B (C24) [Golgi] => 0.284483 C18:0 chain [cytoplasm] + 0.368644 C24:0 chain [cytoplasm] + 1.07241 mannosylinositol phosphorylceramide backbone [Golgi] | several | - | - | -
r_1516: mannosylinositol phosphorylceramide B (C26) [Golgi] SLIME rxn | mannosylinositol phosphorylceramide B (C26) [Golgi] => 0.284483 C18:0 chain [cytoplasm] + 0.396698 C26:0 chain [cytoplasm] + 1.10046 mannosylinositol phosphorylceramide backbone [Golgi] | several | - | - | -
r_1517: mannosylinositol phosphorylceramide D (C24) [Golgi] SLIME rxn | mannosylinositol phosphorylceramide D (C24) [Golgi] => 0.284483 C18:0 chain [cytoplasm] + 0.368644 C24:0 chain [cytoplasm] + 1.1044 mannosylinositol phosphorylceramide backbone [Golgi] | several | - | - | -
r_1518: mannosylinositol phosphorylceramide D (C26) [Golgi] SLIME rxn | mannosylinositol phosphorylceramide D (C26) [Golgi] => 0.284483 C18:0 chain [cytoplasm] + 0.396698 C26:0 chain [cytoplasm] + 1.13246 mannosylinositol phosphorylceramide backbone [Golgi] | several | - | - | -
r_1560: 1D-myo-inositol 1,3,4,5,6-pentakisphosphate diffusion | myo-inositol 1,3,4,5,6-pentakisphosphate [cytoplasm] <=> myo-inositol 1,3,4,5,6-pentakisphosphate [nucleus] | several | - | - | -
r_1562: 1D-myo-inositol 1-phosphate transport | 1D-myo-inositol 1-phosphate [endoplasmic reticulum] <=> 1D-myo-inositol 1-phosphate [cytoplasm] | several | - | - | -
r_1567: 2-dehydro-3-deoxy-D-arabino-heptonate7-phohsphate transport | 7-phospho-2-dehydro-3-deoxy-D-arabino-heptonic acid [cytoplasm] <=> 7-phospho-2-dehydro-3-deoxy-D-arabino-heptonic acid [mitochondrion] | several | - | - | -
r_1568: 2-dehydropantoate transport | 2-dehydropantoate [cytoplasm] <=> 2-dehydropantoate [mitochondrion] | several | - | - | -
r_1575: 2-methyl-1-butanol transport | 2-methylbutanol [cytoplasm] <=> 2-methylbutanol [extracellular] | several | - | - | -
r_1576: 2-methyl-1-butanol transport | 2-methylbutanol [cytoplasm] <=> 2-methylbutanol [mitochondrion] | several | - | - | -
r_1578: 2-methylbutanal transport | 2-methylbutanal [cytoplasm] <=> 2-methylbutanal [extracellular] | several | - | - | -
r_1579: 2-methylbutanal transport | 2-methylbutanal [cytoplasm] <=> 2-methylbutanal [mitochondrion] | several | - | - | -
r_1582: 2-methylpropanal transport | isobutyraldehyde [cytoplasm] <=> isobutyraldehyde [extracellular] | several | - | - | -
r_1583: 2-methylpropanal transport | isobutyraldehyde [cytoplasm] <=> isobutyraldehyde [mitochondrion] | several | - | - | -
r_1585: 2-oxobutanoate transporter | 2-oxobutanoate [cytoplasm] <=> 2-oxobutanoate [mitochondrion] | several | - | - | -
r_1590: 2-phenylethanol transport | 2-phenylethanol [extracellular] <=> 2-phenylethanol [cytoplasm] | several | - | - | -
r_1591: 2-phenylethanol transport | 2-phenylethanol [mitochondrion] <=> 2-phenylethanol [cytoplasm] | several | - | - | -
r_1595: 3-carboxy-4-methyl-2-oxopentanoate transport | (2S)-2-isopropyl-3-oxosuccinate [cytoplasm] <=> (2S)-2-isopropyl-3-oxosuccinate [mitochondrion] | several | - | - | -
r_1597: 3-methyl-oxopentanoate trasport | (S)-3-methyl-2-oxopentanoate [extracellular] <=> (S)-3-methyl-2-oxopentanoate [cytoplasm] | several | - | - | -
r_1596: 3-methyl-2-oxopentanoate transport | (S)-3-methyl-2-oxopentanoate [cytoplasm] <=> (S)-3-methyl-2-oxopentanoate [mitochondrion] | several | - | - | -
r_1599: 3-methylbutanal transport | 3-methylbutanal [cytoplasm] <=> 3-methylbutanal [extracellular] | several | - | - | -
r_1600: 3-methylbutanal transport | 3-methylbutanal [cytoplasm] <=> 3-methylbutanal [mitochondrion] | several | - | - | -
r_1601: 3-octaprenyl-4-hydroxybenzoate transport | 3-hexaprenyl-4-hydroxybenzoic acid [cytoplasm] <=> 3-hexaprenyl-4-hydroxybenzoic acid [mitochondrion] | several | - | - | -
r_1605: 4-aminobenzoate transport | 4-aminobenzoate [cytoplasm] <=> 4-aminobenzoate [extracellular] | several | - | - | -
r_1606: 4-aminobenzoate transport | 4-aminobenzoate [cytoplasm] <=> 4-aminobenzoate [mitochondrion] | several | - | - | -
r_1609: 4-hydroxy-2-oxoglutarate transport | 4-hydroxy-2-oxoglutarate [cytoplasm] <=> 4-hydroxy-2-oxoglutarate [mitochondrion] | several | - | - | -
r_1610: 4-hydroxy-2-oxoglutarate transport | 4-hydroxy-2-oxoglutarate [cytoplasm] <=> 4-hydroxy-2-oxoglutarate [peroxisome] | several | - | - | -
r_1611: 4-hydroxybenzoate transport | 4-hydroxybenzoate [cytoplasm] <=> 4-hydroxybenzoate [mitochondrion] | several | - | - | -
r_1628: 7,8-diaminononanoate transport | 7,8-diaminononanoate [extracellular] <=> 7,8-diaminononanoate [cytoplasm] | several | - | - | -
r_1632: acetaldehyde transport | acetaldehyde [mitochondrion] <=> acetaldehyde [cytoplasm] | several | - | - | -
r_1633: acetaldehyde transport | acetaldehyde [extracellular] <=> acetaldehyde [cytoplasm] | several | - | - | -
r_1637: acetyl-CoA transport | acetyl-CoA [cytoplasm] <=> acetyl-CoA [nucleus] | several | - | - | -
r_1638: acetylcarnitine transport | O-acetylcarnitine [peroxisome] => O-acetylcarnitine [cytoplasm] | several | - | - | -
r_1120: carnithine-acetylcarnithine carrier | O-acetylcarnitine [cytoplasm] + (R)-carnitine [mitochondrion] => (R)-carnitine [cytoplasm] + O-acetylcarnitine [mitochondrion] | several | - | CRC1 | -
r_1191_rvs: L-carnitine transport | (R)-carnitine [cytoplasm] => (R)-carnitine [extracellular] | several | - | AGP2 | -
r_1191_fwd: L-carnitine transport | (R)-carnitine [extracellular] => (R)-carnitine [cytoplasm] | several | - | AGP2 | -
r_1673: carnitine transport | (R)-carnitine [cytoplasm] => (R)-carnitine [peroxisome] | several | - | - | -
r_1674: carnitine-acetylcarnitine carrier | (R)-carnitine [cytoplasm] + O-acetylcarnitine [peroxisome] => O-acetylcarnitine [cytoplasm] + (R)-carnitine [peroxisome] | several | - | - | -
r_1976: O-acetylcarnintine transport into mitochondria | O-acetylcarnitine [cytoplasm] => O-acetylcarnitine [mitochondrion] | several | - | CRC1 | -
r_1644: ADP transport | ADP [cytoplasm] <=> ADP [nucleus] | several | - | - | -
r_1645: ADP transport | ADP [cytoplasm] <=> ADP [endoplasmic reticulum] | several | - | - | -
r_1656: AMP transport | AMP [nucleus] <=> AMP [cytoplasm] | several | - | - | -
r_1660: ATP diffusion | ATP [cytoplasm] <=> ATP [nucleus] | several | - | - | -
r_1661: ATP transport | ATP [cytoplasm] <=> ATP [endoplasmic reticulum] | several | - | - | -
r_1669: bicarbonate transport | bicarbonate [cytoplasm] <=> bicarbonate [nucleus] | several | - | - | -
r_1675: CDP transport | CDP [cytoplasm] <=> CDP [nucleus] | several | - | - | -
r_1676: ceramide transport | ceramide-1 (C24) [Golgi] <=> ceramide-1 (C24) [endoplasmic reticulum] | several | - | - | -
r_1677: ceramide transport | ceramide-2 (C24) [Golgi] <=> ceramide-2 (C24) [endoplasmic reticulum] | several | - | - | -
r_1678: ceramide transport | ceramide-4 (C24) [Golgi] <=> ceramide-4 (C24) [endoplasmic reticulum] | several | - | - | -
r_1679: ceramide transport | ceramide-1 (C26) [Golgi] <=> ceramide-1 (C26) [endoplasmic reticulum] | several | - | - | -
r_1680: ceramide transport | ceramide-2 (C26) [Golgi] <=> ceramide-2 (C26) [endoplasmic reticulum] | several | - | - | -
r_1681: ceramide transport | ceramide-4 (C26) [Golgi] <=> ceramide-4 (C26) [endoplasmic reticulum] | several | - | - | -
r_1686: citrate transport | citrate [extracellular] <=> citrate [cytoplasm] | several | - | - | -
r_1112_rvs: AKG transporter, mitochonrial | 2-oxoglutarate [mitochondrion] + citrate [cytoplasm] => 2-oxoglutarate [cytoplasm] + citrate [mitochondrion] | several | - | YHM2 | -
r_1099_1_fwd: 2-oxoadipate and 2-oxoglutarate transport | 2-oxoglutarate [cytoplasm] + 2-oxoadipic acid [mitochondrion] => 2-oxoadipic acid [cytoplasm] + 2-oxoglutarate [mitochondrion] | several | - | ODC2 | -
r_1099_1_rvs: 2-oxoadipate and 2-oxoglutarate transport | 2-oxoadipic acid [cytoplasm] + 2-oxoglutarate [mitochondrion] => 2-oxoglutarate [cytoplasm] + 2-oxoadipic acid [mitochondrion] | several | - | ODC2 | -
r_1099_2_fwd: 2-oxoadipate and 2-oxoglutarate transport | 2-oxoglutarate [cytoplasm] + 2-oxoadipic acid [mitochondrion] => 2-oxoadipic acid [cytoplasm] + 2-oxoglutarate [mitochondrion] | several | - | ODC1 | -
r_1099_2_rvs: 2-oxoadipate and 2-oxoglutarate transport | 2-oxoadipic acid [cytoplasm] + 2-oxoglutarate [mitochondrion] => 2-oxoglutarate [cytoplasm] + 2-oxoadipic acid [mitochondrion] | several | - | ODC1 | -
r_1112_fwd: AKG transporter, mitochonrial | 2-oxoglutarate [cytoplasm] + citrate [mitochondrion] => 2-oxoglutarate [mitochondrion] + citrate [cytoplasm] | several | - | YHM2 | -
r_2132_1: oxoglutarate/malate exchange | 2-oxoglutarate [mitochondrion] + (S)-malate [cytoplasm] => 2-oxoglutarate [cytoplasm] + (S)-malate [mitochondrion] | several | - | ODC2 | -
r_1126_fwd: citrate transport | citrate [cytoplasm] + (S)-malate [mitochondrion] => citrate [mitochondrion] + (S)-malate [cytoplasm] | several | - | CTP1 | -
r_1126_rvs: citrate transport | citrate [mitochondrion] + (S)-malate [cytoplasm] => citrate [cytoplasm] + (S)-malate [mitochondrion] | several | - | CTP1 | -
r_1127_fwd: citrate transport | phosphoenolpyruvate [mitochondrion] + citrate [cytoplasm] => phosphoenolpyruvate [cytoplasm] + citrate [mitochondrion] | several | - | CTP1 | -
r_1127_rvs: citrate transport | phosphoenolpyruvate [cytoplasm] + citrate [mitochondrion] => phosphoenolpyruvate [mitochondrion] + citrate [cytoplasm] | several | - | CTP1 | -
r_1128_fwd: citrate transport | isocitrate [mitochondrion] + citrate [cytoplasm] => citrate [mitochondrion] + isocitrate [cytoplasm] | several | - | CTP1 | -
r_1128_rvs: citrate transport | citrate [mitochondrion] + isocitrate [cytoplasm] => isocitrate [mitochondrion] + citrate [cytoplasm] | several | - | CTP1 | -
r_1688: citrate/isocitrate antiport | citrate [cytoplasm] + isocitrate [peroxisome] <=> citrate [peroxisome] + isocitrate [cytoplasm] | several | - | - | -
r_1689: citrate/malate antiport | citrate [peroxisome] + (S)-malate [cytoplasm] <=> citrate [cytoplasm] + (S)-malate [peroxisome] | several | - | - | -
r_1930: malate/oxaloacetate shuttle | oxaloacetate [cytoplasm] + (S)-malate [peroxisome] <=> oxaloacetate [peroxisome] + (S)-malate [cytoplasm] | several | - | - | -
r_1226: malate transport | phosphate [mitochondrion] + (S)-malate [cytoplasm] => phosphate [cytoplasm] + (S)-malate [mitochondrion] | several | - | DIC1 | -
r_1652: alpha-ketoglutarate/malate transporter | 2-oxoglutarate [cytoplasm] + (S)-malate [extracellular] <=> (S)-malate [cytoplasm] + 2-oxoglutarate [extracellular] | several | - | - | -
r_1901: L-malate transport | (S)-malate [extracellular] <=> (S)-malate [cytoplasm] | several | - | - | -
r_2132_2: oxoglutarate/malate exchange | 2-oxoglutarate [mitochondrion] + (S)-malate [cytoplasm] => 2-oxoglutarate [cytoplasm] + (S)-malate [mitochondrion] | several | - | ODC1 | -
r_1587: 2-oxoglutarate transport | 2-oxoglutarate [cytoplasm] <=> 2-oxoglutarate [nucleus] | several | - | - | -
r_1588: 2-oxoglutarate transport | 2-oxoglutarate [extracellular] <=> 2-oxoglutarate [cytoplasm] | several | - | - | -
r_1647: AKG transporter, peroxisome | 2-oxoglutarate [cytoplasm] <=> 2-oxoglutarate [peroxisome] | several | - | - | -
r_4455: Phosphoenolpyruvate transport in via proton symport | H+ [extracellular] + phosphoenolpyruvate [extracellular] <=> H+ [cytoplasm] + phosphoenolpyruvate [cytoplasm] | several | - | - | -
r_1691: CO2 transport | CO2 [cytoplasm] <=> CO2 [endoplasmic reticulum] | several | - | - | -
r_1694: CO2 transport | CO2 [nucleus] <=> CO2 [cytoplasm] | several | - | - | -
r_1695: CO2 transport | CO2 [cytoplasm] <=> CO2 [peroxisome] | several | - | - | -
r_1696: CO2 transport | CO2 [cytoplasm] <=> CO2 [mitochondrion] | several | - | - | -
r_1697: CO2 transport | CO2 [cytoplasm] <=> CO2 [extracellular] | several | - | - | -
r_1698: coenzyme A transport | CoA [cytoplasm] <=> CoA [endoplasmic reticulum] | several | - | - | -
r_1699: coenzyme A transport | CoA [cytoplasm] <=> CoA [nucleus] | several | - | - | -
r_1700: coenzyme A transport | CoA [peroxisome] <=> CoA [cytoplasm] | several | - | - | -
r_1708: D-erythrose 4-phosphate transport | D-erythrose 4-phosphate [cytoplasm] <=> D-erythrose 4-phosphate [mitochondrion] | several | - | - | -
r_1713: D-glucosamine 6-phosphate uniport | alpha-D-glucosamine 6-phosphate [extracellular] <=> alpha-D-glucosamine 6-phosphate [cytoplasm] | several | - | - | -
r_1720: dADP transport | dADP [cytoplasm] <=> dADP [nucleus] | several | - | - | -
r_1721: dCDP transport | dCDP [cytoplasm] <=> dCDP [nucleus] | several | - | - | -
r_1726: deamino-NAD+ diffusion | deamido-NAD(+) [cytoplasm] <=> deamido-NAD(+) [nucleus] | several | - | - | -
r_1728: deoxyadenosine transport | 2'-deoxyadenosine [extracellular] => 2'-deoxyadenosine [cytoplasm] | several | - | - | -
r_1731: deoxycytidine transport | deoxycytidine [extracellular] => deoxycytidine [cytoplasm] | several | - | - | -
r_1732: deoxyguanosine transport | 2'-deoxyguanosine [extracellular] => 2'-deoxyguanosine [cytoplasm] | several | - | - | -
r_1733: deoxyinosine transport | 2'-deoxyinosine [extracellular] => 2'-deoxyinosine [cytoplasm] | several | - | - | -
r_1735: deoxyuridine transport | 2'-deoxyuridine [extracellular] => 2'-deoxyuridine [cytoplasm] | several | - | FUI1 | -
r_1737: dGDP transport | dGDP [cytoplasm] <=> dGDP [nucleus] | several | - | - | -
r_1738: dhnpt transport | 7,8-dihydroneopterin [cytoplasm] <=> 7,8-dihydroneopterin [mitochondrion] | several | - | - | -
r_1743: dihydrofolate transport | dihydrofolic acid [cytoplasm] <=> dihydrofolic acid [mitochondrion] | several | - | - | -
r_1745: dihydropteroate transport | 7,8-dihydropteroate [cytoplasm] <=> 7,8-dihydropteroate [mitochondrion] | several | - | - | -
r_1746: dihydroxyacetone phosphate transport | dihydroxyacetone phosphate [mitochondrion] <=> dihydroxyacetone phosphate [cytoplasm] | several | - | - | -
r_3535: dihydroxyacetone phosphate transport, cytoplasm-ER membrane | dihydroxyacetone phosphate [cytoplasm] <=> dihydroxyacetone phosphate [endoplasmic reticulum membrane] | several | - | - | -
r_3582: dihydroxyacetone phosphate transport, cytoplasm-lipid particle | dihydroxyacetone phosphate [cytoplasm] <=> dihydroxyacetone phosphate [lipid particle] | several | - | - | -
r_1747: diphosphate transport | diphosphate [cytoplasm] <=> diphosphate [peroxisome] | several | - | - | -
r_1748: dolichol phosphate transport | dolichyl phosphate [cytoplasm] <=> dolichyl phosphate [endoplasmic reticulum] | several | - | - | -
r_1750: dTTP uniport | dTTP [extracellular] <=> dTTP [cytoplasm] | several | - | - | -
r_1751: dUDP diffusion | dUDP [cytoplasm] <=> dUDP [nucleus] | several | - | - | -
r_1752: dUMP transport | dUMP [cytoplasm] <=> dUMP [nucleus] | several | - | - | -
r_1758: ergosterol transport | ergosterol [endoplasmic reticulum] <=> ergosterol [cytoplasm] | several | - | - | -
r_1147_1_rvs: ergosterol transport | ergosterol [cytoplasm] => ergosterol [extracellular] | several | - | PDR11 | -
r_1147_1_fwd: ergosterol transport | ergosterol [extracellular] => ergosterol [cytoplasm] | several | - | PDR11 | -
r_1147_2_rvs: ergosterol transport | ergosterol [cytoplasm] => ergosterol [extracellular] | several | - | AUS1 | -
r_1147_2_fwd: ergosterol transport | ergosterol [extracellular] => ergosterol [cytoplasm] | several | - | AUS1 | -
r_1148_1_rvs: ergosterol transport | ergosterol [cytoplasm] => ergosterol [cell envelope] | several | - | PDR11 | -
r_1148_1_fwd: ergosterol transport | ergosterol [cell envelope] => ergosterol [cytoplasm] | several | - | PDR11 | -
r_1148_2_rvs: ergosterol transport | ergosterol [cytoplasm] => ergosterol [cell envelope] | several | - | AUS1 | -
r_1148_2_fwd: ergosterol transport | ergosterol [cell envelope] => ergosterol [cytoplasm] | several | - | AUS1 | -
r_1759: ergosterol transport | ergosterol [cytoplasm] <=> ergosterol [lipid particle] | several | - | - | -
r_1760_1_fwd: ergosterol transport | ergosterol [cytoplasm] => ergosterol [cell envelope] | several | - | PDR11 | -
r_1760_1_rvs: ergosterol transport | ergosterol [cell envelope] => ergosterol [cytoplasm] | several | - | PDR11 | -
r_1760_2_fwd: ergosterol transport | ergosterol [cytoplasm] => ergosterol [cell envelope] | several | - | AUS1 | -
r_1760_2_rvs: ergosterol transport | ergosterol [cell envelope] => ergosterol [cytoplasm] | several | - | AUS1 | -
r_3552: ergosterol transport, cytoplasm-ER membrane | ergosterol [cytoplasm] <=> ergosterol [endoplasmic reticulum membrane] | several | - | - | -
r_3939: ergosterol transport, ER-ER membrane | ergosterol [endoplasmic reticulum] <=> ergosterol [endoplasmic reticulum membrane] | several | - | - | -
r_1762: ethanol transport | ethanol [cytoplasm] <=> ethanol [extracellular] | several | - | - | -
r_1763: ethanol transport, mitochondrial | ethanol [cytoplasm] <=> ethanol [mitochondrion] | several | - | - | -
r_1766: farnesyl diphosphate transport | farnesyl diphosphate [cytoplasm] <=> farnesyl diphosphate [mitochondrion] | several | - | - | -
r_1777: myristate (n-C14:0) transport | myristate [extracellular] <=> myristate [cytoplasm] | several | - | - | -
r_1772_fwd: fatty acid transport | myristate [cytoplasm] => myristate [peroxisome] | several | - | PXA2 and PXA1 | -
r_1772_rvs: fatty acid transport | myristate [peroxisome] => myristate [cytoplasm] | several | - | PXA2 and PXA1 | -